Retinol metabolism in Bacteroides thetaiotaomicron
Subsystem of 818.1357 (emmamglass/ProbioticsAndWomensHealth), a genome-scale metabolic model of Bacteroides thetaiotaomicron. It holds 3 reactions and 2 genes.
The model file names no subsystems; reactions are grouped by the subsystem or pathway that their identifiers have in BiGG, VMH, KEGG or MetaCyc, so a group may be only a fragment of its pathway.
The model names genes by KEGG entries, such as bfr:BF1290. These are probably homologs, not this organism's own genes.

- Retinol + NAD <=> Retinal + NADH + H+ in the cytosol. Retinol Dehydrogenase (EC 1.1.1.1, 1.1.1.105), encoded by bfr:BF1290.
- NADP + Retinol <=> NADPH + H+ + Retinal in the cytosol. Retinol: Nadp+ Oxidoreductase (EC 1.1.1.-, 1.1.1.300), encoded by bvu:BVU_1966.
- 9-cis-Retinol + NADP <=> 9-cis-Retinal + NADPH + H+ in the cytosol. rxn11894 (EC 1.1.1.-), encoded by bvu:BVU_1966.